78344.0 (lanl/friendlyNets): superpathway of branched chain amino acid biosynthesis
Organism: Bifidobacterium pullorum subsp. gallinarum
3 reactions.
The model file names no subsystems; reactions are grouped by the subsystem or pathway that their identifiers have in BiGG, VMH, KEGG or MetaCyc, so a group may be only a fragment of its pathway.

1. rxn45899_c0
   L-Threonine => 2-Aminobut-2-enoate + H2O  (cytosol)

2. rxn47659_c0
   2-Aminobut-2-enoate => 2-iminiobutanoate  (cytosol)

3. rxn43798_c0, EC 3.5.99.10
   H2O + 2-iminiobutanoate => NH3 + 2-Oxobutyrate  (cytosol)